adenine and adenosine salvage III in an organism or community that the file does not name
Subsystem of bin_003 (David-Lee86/min-com-choc), a genome-scale metabolic model of an organism or community that the file does not name. It holds 4 reactions and 5 genes.

reaction | equation | compartment | EC | gene rule | PMID
ADENPHOSPHOR-RXN: Adenosine:orthophosphate ribosyltransferase | adenosine + phosphate ⇌ adenine + α-D-ribose-1-phosphate | cytosol | - | (bin_003_contig13_263680_264393_+) or (bin_003_contig10_384671_384955_-) | -
INOPHOSPHOR-RXN: inosine:orthophosphate ribosyltransferase | inosine + phosphate ⇌ hypoxanthine + α-D-ribose-1-phosphate | cytosol | - | (bin_003_contig13_263680_264393_+) or (bin_003_contig10_384671_384955_-) | -
HYPOXANPRIBOSYLTRAN-RXN: IMP:pyrophosphate phosphoribosyltransferase | hypoxanthine + 5-phospho-α-D-ribose 1-diphosphate → IMP + diphosphate | cytosol | - | (bin_003_contig4_125806_126342_+) or (bin_003_contig10_441365_441823_-) | -
ADENODEAMIN-RXN: Adenosine aminohydrolase | adenosine + H2O + H+ → inosine + ammonium | cytosol | - | bin_003_contig10_189546_190067_+ | -

Genes: bin_003_contig4_125806_126342_+, bin_003_contig10_441365_441823_-, bin_003_contig13_263680_264393_+, bin_003_contig10_384671_384955_-, bin_003_contig10_189546_190067_+